Valine, leucine and isoleucine biosynthesis - Azospirillum sp. TSA2s
KEGG pathway azp00290
Organism: Azospirillum sp. TSA2s (Prokaryotes > Bacteria > Alphaproteobacteria > Azospirillum)
Projected from a reference pathway through KEGG orthologs, so not all of it need apply to this organism.
Only part of this genome's gene assignments is listed here.
Class: Metabolism > Amino acid metabolism

Valine/isoleucine biosynthesis, pyruvate => valine / 2-oxobutanoate => isoleucine (module M00019, complete in this genome):
(1) Pyruvate => (S)-2-Acetolactate. (S)-2-Acetolactate + CO2 <=> 2 Pyruvate (R00226, EC 2.2.1.6). Catalysed by acetolactate synthase I/III small subunit: ilvN (E6C67_24110).
(2) (S)-2-Acetolactate <=> 3-Hydroxy-3-methyl-2-oxobutanoic acid (R05071, EC 1.1.1.86). Catalysed by ketol-acid reductoisomerase: ilvC (E6C67_24105).
(3) 3-Hydroxy-3-methyl-2-oxobutanoic acid <=> (R)-2,3-Dihydroxy-3-methylbutanoate. (R)-2,3-Dihydroxy-3-methylbutanoate + NADP+ <=> 3-Hydroxy-3-methyl-2-oxobutanoic acid + NADPH + H+ (R04440, EC 1.1.1.86). Catalysed by ketol-acid reductoisomerase: ilvC.
* Alternative to steps 2-3: (S)-2-Acetolactate => (R)-2,3-Dihydroxy-3-methylbutanoate. (R)-2,3-Dihydroxy-3-methylbutanoate + NADP+ <=> (S)-2-Acetolactate + NADPH + H+ (R04439, EC 1.1.1.86). Catalysed by ketol-acid reductoisomerase: ilvC.
(4) (R)-2,3-Dihydroxy-3-methylbutanoate => 3-Methyl-2-oxobutanoic acid. (R)-2,3-Dihydroxy-3-methylbutanoate <=> 3-Methyl-2-oxobutanoic acid + H2O (R04441, EC 4.2.1.9). Catalysed by dihydroxy-acid dehydratase: ilvD (E6C67_00200).
(5) 3-Methyl-2-oxobutanoic acid => L-Valine. Reaction R01214.
(6) New starting compound: 2-Oxobutanoate => (S)-2-Aceto-2-hydroxybutanoate. Pyruvate + 2-Oxobutanoate <=> (S)-2-Aceto-2-hydroxybutanoate + CO2 (R08648, EC 2.2.1.6). Catalysed by acetolactate synthase I/III small subunit: ilvN.
(7) (S)-2-Aceto-2-hydroxybutanoate <=> (R)-3-Hydroxy-3-methyl-2-oxopentanoate (R05069, EC 1.1.1.86). Catalysed by ketol-acid reductoisomerase: ilvC.
(8) (R)-3-Hydroxy-3-methyl-2-oxopentanoate <=> (R)-2,3-Dihydroxy-3-methylpentanoate. (R)-2,3-Dihydroxy-3-methylpentanoate + NADP+ <=> (R)-3-Hydroxy-3-methyl-2-oxopentanoate + NADPH + H+ (R05068, EC 1.1.1.86). Catalysed by ketol-acid reductoisomerase: ilvC.
(9) (R)-2,3-Dihydroxy-3-methylpentanoate => (S)-3-Methyl-2-oxopentanoic acid. (R)-2,3-Dihydroxy-3-methylpentanoate <=> (S)-3-Methyl-2-oxopentanoic acid + H2O (R05070, EC 4.2.1.9). Catalysed by dihydroxy-acid dehydratase: ilvD.
(10) (S)-3-Methyl-2-oxopentanoic acid => L-Isoleucine. Reaction R02199.

Leucine biosynthesis, 2-oxoisovalerate => 2-oxoisocaproate (module M00432, complete in this genome):
(1) 3-Methyl-2-oxobutanoic acid + Acetyl-CoA => alpha-Isopropylmalate. Reaction R01213.
(2) alpha-Isopropylmalate <=> (2R,3S)-3-Isopropylmalate. alpha-Isopropylmalate <=> 2-Isopropylmaleate + H2O (R03968, EC 4.2.1.33). Catalysed by 3-isopropylmalate/(R)-2-methylmalate dehydratase large subunit: E6C67_06550. Then: (2R,3S)-3-Isopropylmalate <=> 2-Isopropylmaleate + H2O (R04001, EC 4.2.1.33). Catalysed by 3-isopropylmalate/(R)-2-methylmalate dehydratase large subunit: E6C67_06550.
(3) (2R,3S)-3-Isopropylmalate => 4-Methyl-2-oxopentanoate. (2R,3S)-3-Isopropylmalate + NAD+ <=> (2S)-2-Isopropyl-3-oxosuccinate + NADH + H+ (R04426, EC 1.1.1.85). Catalysed by 3-isopropylmalate dehydrogenase: leuB (E6C67_31630). Then: 4-Methyl-2-oxopentanoate + CO2 <=> (2S)-2-Isopropyl-3-oxosuccinate (R01652). Non-enzymatic.

Further reactions:
* (R)-2-Methylmalate => 2-Methylmaleate. (R)-2-Methylmalate <=> 2-Methylmaleate + H2O (R03896, EC 4.2.1.35). Catalysed by 3-isopropylmalate/(R)-2-methylmalate dehydratase large subunit: E6C67_06550.
* 2-Methylmaleate => D-erythro-3-Methylmalate. 2-Methylmaleate + H2O <=> D-erythro-3-Methylmalate (R03898, EC 4.2.1.35). Catalysed by 3-isopropylmalate/(R)-2-methylmalate dehydratase large subunit: E6C67_06550.
* D-erythro-3-Methylmalate => 2-Oxobutanoate. 2-Oxobutanoate + CO2 + NADH + H+ <=> D-erythro-3-Methylmalate + NAD+ (R00994, EC 1.1.1.85). Catalysed by 3-isopropylmalate dehydrogenase: leuB.

Modules complete in this genome:
* Valine/isoleucine biosynthesis, pyruvate => valine / 2-oxobutanoate => isoleucine (M00019)
* Isoleucine biosynthesis, threonine => 2-oxobutanoate => isoleucine (M00570)
* Leucine biosynthesis, 2-oxoisovalerate => 2-oxoisocaproate (M00432)
